# De Novo Triacylglycerol Biosynthesis TG(a-21:0/i-16:0/i-16:0) (SMP0106924, PW107965)

Organism: Rattus norvegicus
Category: Metabolic

## Description
A triglyceride (TG, triacylglycerol, TAG, or triacylglyceride) is an ester derived from glycerol and three fatty acids. Triglycerides are the main constituents of body fat in humans and other animals, as well as vegetable fat. They are also present in the blood to enable the bidirectional transference of adipose fat and blood glucose from the liver, and are a major component of human skin oils (Wikipedia). De novo biosynthesis of triglycerides is also known as the phosphatidic acid pathway, and it is mainly associated with the liver and adipose tissue. All membrane-localized enzymes are coloured dark green in the image. First, dihydroxyacetone phosphate (or glycerone phosphate) from glycolysis is used by the cytosolic enzyme glycerol-3-phosphate dehydrogenase [NAD(+)] to synthesize sn-glycerol 3-phosphate. Second, the mitochondrial outer membrane enzyme glycerol-3-phosphate acyltransferase esterifies an acyl-group to the sn-1 position of sn-glycerol 3-phosphate to form 1-acyl-sn-glycerol 3-phosphate (lysophosphatidic acid or LPA). The next three steps are localized to the endoplasmic reticulum membrane. The enzyme 1-acyl-sn-glycerol-3-phosphate acyltransferase converts LPA into phosphatidic acid (1,2-diacyl-sn-glycerol 3-phosphate) by esterifying an acyl-group to the sn-2 position of the glycerol backbone. Next, magnesium-dependent phosphatidate phosphatase catalyzes the conversion of phosphatidic acid into diacylglycerol. Last, the enzyme diacylglycerol O-acyltransferase synthesizes triacylglycerol from diacylglycerol and a fatty acyl-CoA.

## Reactions
1. NADH + Dihydroxyacetone phosphate + Hydrogen Ion => NAD + Glycerol 3-phosphate; catalyst: Glycerol-3-phosphate dehydrogenase [NAD(+)], cytoplasmic (Gpd1l)
2. Anteisoheneicosanoyl-CoA + Glycerol 3-phosphate => Coenzyme A + LPA(a-21:0/0:0); catalyst: Glycerol-3-phosphate acyltransferase 2, mitochondrial (Gpat2)
3. Transport: LPA(a-21:0/0:0) [Mitochondrial Outer Membrane] => LPA(a-21:0/0:0) [Endoplasmic Reticulum Membrane]
4. Isohexadecanoyl-CoA + LPA(a-21:0/0:0) => Coenzyme A + PA(a-21:0/i-16:0); catalyst: 1-acylglycerol-3-phosphate O-acyltransferase 1
5. Water + PA(a-21:0/i-16:0) => DG(a-21:0/i-16:0/0:0) + Phosphate; catalyst: Lipin 2
6. Isohexadecanoyl-CoA + DG(a-21:0/i-16:0/0:0) => Coenzyme A + TG(a-21:0/i-16:0/i-16:0); catalyst: Diacylglycerol O-acyltransferase (Dgat1)

## Linked pathways
Glycolysis via Dihydroxyacetone phosphate

## Proteins
Glycerol-3-phosphate dehydrogenase [NAD(+)] (Gpd1l, D3ZAP9); Glycerol-3-phosphate acyltransferase 2, mitochondrial (Gpat2, D3ZI76); 1-acylglycerol-3-phosphate O-acyltransferase 1; Lipin 2; Diacylglycerol O-acyltransferase 1 (Dgat1, Q9ERM3)

## Metabolites
Anteisoheneicosanoyl-CoA; Coenzyme A; DG(a-21:0/i-16:0/0:0); Dihydroxyacetone phosphate; Glycerol 3-phosphate; Hydrogen Ion; Isohexadecanoyl-CoA; LPA(a-21:0/0:0); NAD; NADH; PA(a-21:0/i-16:0); Phosphate; TG(a-21:0/i-16:0/i-16:0); Water